Pathway: Carbon fixation in photosynthetic organisms - Clostridium botulinum H04402 065
KEGG pathway cbj00710
Organism: Clostridium botulinum H04402 065 (Prokaryotes > Bacteria > Clostridia > Clostridium)
Derived from the reference map by orthology, which does not show that the pathway is active here.
Class: Metabolism > Energy metabolism

[Reductive pentose phosphate cycle (Calvin cycle) (module M00165, partly present)]
(1) CO2 + D-Ribulose 1,5-bisphosphate => 3-Phospho-D-glycerate. Reaction R00024. No gene is listed for this step.
(2) 3-Phospho-D-glycerate => 3-Phospho-D-glyceroyl phosphate. ATP + 3-Phospho-D-glycerate <=> ADP + 3-Phospho-D-glyceroyl phosphate (R01512, EC 2.7.2.3). Catalysed by phosphoglycerate kinase: H04402_00216.
(3) 3-Phospho-D-glyceroyl phosphate => D-Glyceraldehyde 3-phosphate. D-Glyceraldehyde 3-phosphate + Orthophosphate + NAD+ <=> 3-Phospho-D-glyceroyl phosphate + NADH + H+ (R01061, EC 1.2.1.12, 1.2.1.59). Catalysed by glyceraldehyde 3-phosphate dehydrogenase (phosphorylating): H04402_00215; glyceraldehyde-3-phosphate dehydrogenase (NAD(P)+) (phosphorylating): H04402_01172. Alternatively: D-Glyceraldehyde 3-phosphate + Orthophosphate + NADP+ <=> 3-Phospho-D-glyceroyl phosphate + NADPH + H+ (R01063, EC 1.2.1.59). Catalysed by glyceraldehyde-3-phosphate dehydrogenase (NAD(P)+) (phosphorylating): H04402_01172.
(4) D-Glyceraldehyde 3-phosphate <=> Glycerone phosphate (R01015, EC 5.3.1.1). Catalysed by triosephosphate isomerase (TIM): H04402_00217.
(5) D-Glyceraldehyde 3-phosphate + Glycerone phosphate => D-Fructose 1,6-bisphosphate. D-Fructose 1,6-bisphosphate <=> Glycerone phosphate + D-Glyceraldehyde 3-phosphate (R01068, EC 4.1.2.13). Catalysed by fructose-bisphosphate aldolase, class II: H04402_00182.
(6) D-Fructose 1,6-bisphosphate => D-Fructose 6-phosphate. D-Fructose 1,6-bisphosphate + H2O <=> D-Fructose 6-phosphate + Orthophosphate (R00762, EC 3.1.3.11). Catalysed by fructose-1,6-bisphosphatase II: H04402_02709; fructose-1,6-bisphosphatase III: H04402_00540.
(7) D-Fructose 6-phosphate + D-Glyceraldehyde 3-phosphate <=> D-Erythrose 4-phosphate + D-Xylulose 5-phosphate (R01067, EC 2.2.1.1). Catalysed by transketolase: H04402_03493, H04402_03494.
(8) D-Erythrose 4-phosphate + Glycerone phosphate => Sedoheptulose 1,7-bisphosphate. Sedoheptulose 1,7-bisphosphate <=> Glycerone phosphate + D-Erythrose 4-phosphate (R01829, EC 4.1.2.13). Catalysed by fructose-bisphosphate aldolase, class II: H04402_00182.
(9) From the product of step 7: D-Erythrose 4-phosphate + D-Fructose 6-phosphate => Sedoheptulose 7-phosphate + D-Glyceraldehyde 3-phosphate. Sedoheptulose 7-phosphate + D-Glyceraldehyde 3-phosphate <=> D-Erythrose 4-phosphate + D-Fructose 6-phosphate (R08575, EC 2.2.1.2). Catalysed by transaldolase: H04402_01364, H04402_02163.
(10) From the product of step 8: Sedoheptulose 1,7-bisphosphate => Sedoheptulose 7-phosphate. Reaction R01845. No gene is listed for this step.
(11) Sedoheptulose 7-phosphate + D-Glyceraldehyde 3-phosphate <=> D-Ribose 5-phosphate + D-Xylulose 5-phosphate (R01641, EC 2.2.1.1). Catalysed by transketolase: H04402_03493, H04402_03494.
(12) D-Ribose 5-phosphate <=> D-Ribulose 5-phosphate (R01056, EC 5.3.1.6). Catalysed by ribose 5-phosphate isomerase B: H04402_00135.
(13) From the product of step 11: D-Xylulose 5-phosphate => D-Ribulose 5-phosphate. D-Ribulose 5-phosphate <=> D-Xylulose 5-phosphate (R01529, EC 5.1.3.1). Catalysed by ribulose-phosphate 3-epimerase: H04402_02530.
(14) D-Ribulose 5-phosphate => D-Ribulose 1,5-bisphosphate. Reaction R01523. No gene is listed for this step.

[Further reactions]
* Pyruvate => Phosphoenolpyruvate. ATP + Pyruvate + Orthophosphate <=> AMP + Phosphoenolpyruvate + Diphosphate (R00206, EC 2.7.9.1). Catalysed by pyruvate, orthophosphate dikinase: H04402_03029.
